AGORA2 Clostridium sp Marseille P299: ROS detoxification
Organism: Clostridium sp Marseille P299
3 reactions and 5 genes.

1. Superoxide Dismutase (SPODM), EC 1.15.1.1
   2 H+ + 2 superoxide -> Hydrogen peroxide + O2  (cytosol)
   Genes: BN4220_RS18390 or BN4220_RS00865

2. hydrogen peroxide reductase (thioredoxin) (THIORDXi), EC 1.11.1.7
   Hydrogen peroxide + Reduced thioredoxin -> 2 H2O + Oxidized thioredoxin  (cytosol)
   Genes: BN4220_RS13525

3. Hydrogen-Peroxide:Hydrogen-Peroxide Oxidoreductase Ec:1.11.1.6 (r0010)
   2 Hydrogen peroxide -> 2 H2O + O2  (cytosol)
   Genes: BN4220_RS04555 or BN4220_RS04565